A KEGG organism pathway
Organism: Rhizobium ruizarguesonis (Prokaryotes > Bacteria > Alphaproteobacteria > Rhizobium) (part 3 of 3)
Genes are placed on KEGG's reference pathway by orthology. The organism may not use every step.

[Further reactions]
* 2,4,6/3,5-Pentahydroxycyclohexanone <=> 3D-3,5/4-Trihydroxycyclohexane-1,2-dione. 2,4,6/3,5-Pentahydroxycyclohexanone <=> 3D-3,5/4-Trihydroxycyclohexane-1,2-dione + H2O (R02782, EC 4.2.1.44). Catalysed by inosose dehydratase: J3P73_07990, iolE (J3P73_08405), iolE (J3P73_25200).
* 3D-3,5/4-Trihydroxycyclohexane-1,2-dione <=> 5-Deoxy-D-glucuronate. 3D-3,5/4-Trihydroxycyclohexane-1,2-dione + H2O <=> 5-Deoxy-D-glucuronate (R08603, EC 3.7.1.22). Catalysed by 3D-(3,5/4)-trihydroxycyclohexane-1,2-dione acylhydrolase (decyclizing): iolD (J3P73_08410), iolD (J3P73_33925).
* 5-Deoxy-D-glucuronate <=> 2-Deoxy-5-keto-D-gluconic acid (R08503, EC 5.3.1.30). Catalysed by 5-deoxy-glucuronate isomerase: iolB (J3P73_08400), J3P73_32025.
* 2-Deoxy-5-keto-D-gluconic acid <=> 2-Deoxy-5-keto-D-gluconic acid 6-phosphate. 2-Deoxy-5-keto-D-gluconic acid + ATP <=> 2-Deoxy-5-keto-D-gluconic acid 6-phosphate + ADP (R05661, EC 2.7.1.92). Catalysed by 5-dehydro-2-deoxygluconokinase: iolC (J3P73_08415), iolC (J3P73_33930).
* Benzoyl phosphate <=> Benzoate. Benzoyl phosphate + H2O <=> Benzoate + Orthophosphate (R01421, EC 3.6.1.7). Catalysed by acylphosphatase: J3P73_13720.
* D-Glucuronate <=> D-Fructuronate (R01482, EC 5.3.1.12). Catalysed by glucuronate isomerase: uxaC.
* Pyridoxine <=> Pyridoxal. Pyridoxine + NADP+ <=> Pyridoxal + NADPH + H+ (R01708, EC 1.1.1.65). Catalysed by pyridoxine 4-dehydrogenase: J3P73_02680, J3P73_34140.
* Pyridoxamine <=> Pyridoxal. Pyridoxamine + H2O + Oxygen <=> Pyridoxal + Ammonia + Hydrogen peroxide (R01710, EC 1.4.3.5). Catalysed by pyridoxamine 5'-phosphate oxidase: pdxH (J3P73_05725), J3P73_06675.
* Pyridoxine <=> Pyridoxal. Pyridoxine + Oxygen <=> Pyridoxal + Hydrogen peroxide (R01711, EC 1.4.3.5). Catalysed by pyridoxamine 5'-phosphate oxidase: pdxH, J3P73_06675.
* L-Homoserine <=> O-Phospho-L-homoserine. ATP + L-Homoserine <=> ADP + O-Phospho-L-homoserine (R01771, EC 2.7.1.39). Catalysed by homoserine kinase type II: J3P73_05810.
* O-Phospho-L-homoserine <=> L-Threonine. O-Phospho-L-homoserine + H2O <=> L-Threonine + Orthophosphate (R01466, EC 4.2.3.1). Catalysed by threonine synthase: J3P73_05985.
* L-Threonine <=> Glycine. L-Threonine <=> Glycine + Acetaldehyde (R00751, EC 4.1.2.48). Catalysed by threonine aldolase: J3P73_21125.
* L-Homoserine <=> L-Aspartate 4-semialdehyde. L-Homoserine + NAD+ <=> L-Aspartate 4-semialdehyde + NADH + H+ (R01773, EC 1.1.1.3). Catalysed by homoserine dehydrogenase: J3P73_11160.
* L-Homoserine <=> L-Aspartate 4-semialdehyde. L-Homoserine + NADP+ <=> L-Aspartate 4-semialdehyde + NADPH + H+ (R01775, EC 1.1.1.3). Catalysed by homoserine dehydrogenase: J3P73_11160.
* L-Homoserine <=> O-Succinyl-L-homoserine. Succinyl-CoA + L-Homoserine <=> CoA + O-Succinyl-L-homoserine (R01777, EC 2.3.1.46). Catalysed by homoserine O-succinyltransferase/O-acetyltransferase: J3P73_23785.
* L-Rhamnose <=> L-Rhamnulose (R02437, EC 5.3.1.14). Catalysed by L-rhamnose isomerase / sugar isomerase: rhaI (J3P73_30230).
* D-Mannonate <=> D-Fructuronate. D-Mannonate + NAD+ <=> D-Fructuronate + NADH + H+ (R02454, EC 1.1.1.57). Catalysed by fructuronate reductase: J3P73_00525.
* (4R,7R)-4-Isopropenyl-7-methyl-2-oxo-oxepanone <=> (3R)-6-Hydroxy-3-isopropenyl-heptanoate. (4R,7R)-4-Isopropenyl-7-methyl-2-oxo-oxepanone + H2O <=> (3R)-6-Hydroxy-3-isopropenyl-heptanoate (R06390, EC 3.1.1.83). Catalysed by epsilon-lactone hydrolase: J3P73_10140.
* epsilon-Caprolactone <=> 6-Hydroxyhexanoic acid. epsilon-Caprolactone + H2O <=> 6-Hydroxyhexanoic acid (R03751, EC 3.1.1.17, 3.1.1.83). Catalysed by gluconolactonase: J3P73_21935, J3P73_25960, J3P73_33710; epsilon-lactone hydrolase: J3P73_10140.
* 4-Hydroxyphenylacetate <=> 3,4-Dihydroxyphenylacetate. 4-Hydroxyphenylacetate + Oxygen + NADH + H+ <=> 3,4-Dihydroxyphenylacetate + NAD+ + H2O (R02698, EC 1.14.14.9). Catalysed by 4-hydroxyphenylacetate 3-monooxygenase: J3P73_20055.
* N-Succinyl-LL-2,6-diaminoheptanedioate <=> LL-2,6-Diaminoheptanedioate. N-Succinyl-LL-2,6-diaminoheptanedioate + H2O <=> Succinate + LL-2,6-Diaminoheptanedioate (R02734, EC 3.5.1.18). Catalysed by succinyl-diaminopimelate desuccinylase: dapE (J3P73_02485).
* LL-2,6-Diaminoheptanedioate <=> meso-2,6-Diaminoheptanedioate (R02735, EC 5.1.1.7). Catalysed by diaminopimelate epimerase: J3P73_23480.
* meso-2,6-Diaminoheptanedioate <=> L-Lysine. meso-2,6-Diaminoheptanedioate <=> L-Lysine + CO2 (R00451, EC 4.1.1.20). Catalysed by diaminopimelate decarboxylase: lysA (J3P73_22400).
* 2-Carboxy-2,5-dihydro-5-oxofuran-2-acetate <=> 3-Carboxy-cis,cis-muconate (R03307, EC 5.5.1.2). Catalysed by 3-carboxy-cis,cis-muconate cycloisomerase: J3P73_28500.
* 2-Carboxy-2,5-dihydro-5-oxofuran-2-acetate <=> 2-Oxo-2,3-dihydrofuran-5-acetate. 2-Carboxy-2,5-dihydro-5-oxofuran-2-acetate <=> 2-Oxo-2,3-dihydrofuran-5-acetate + CO2 (R03470, EC 4.1.1.44). Catalysed by 4-carboxymuconolactone decarboxylase: J3P73_20165, J3P73_25050, pcaC (J3P73_28515).
* D-Allose 6-phosphate <=> D-Allulose 6-phosphate (R09030, EC 5.3.1.6). Catalysed by ribose 5-phosphate isomerase B: rpiB.
* (2E)-5-Methylhexa-2,4-dienoyl-CoA <=> 3-Hydroxy-5-methylhex-4-enoyl-CoA. (2E)-5-Methylhexa-2,4-dienoyl-CoA + H2O <=> 3-Hydroxy-5-methylhex-4-enoyl-CoA (R08093, EC 4.2.1.17). Catalysed by enoyl-CoA hydratase: J3P73_02160; 3-hydroxyacyl-CoA dehydrogenase / enoyl-CoA hydratase / 3-hydroxybutyryl-CoA epimerase: J3P73_03545.
* 3-Hydroxy-5-methylhex-4-enoyl-CoA <=> 5-Methyl-3-oxo-4-hexenoyl-CoA. 3-Hydroxy-5-methylhex-4-enoyl-CoA + NAD+ <=> 5-Methyl-3-oxo-4-hexenoyl-CoA + NADH + H+ (R08094, EC 1.1.1.35). Catalysed by 3-hydroxyacyl-CoA dehydrogenase / enoyl-CoA hydratase / 3-hydroxybutyryl-CoA epimerase: J3P73_03545.
* 2-Chloromaleylacetate <=> 2-Maleylacetate. 2-Chloromaleylacetate + NADH <=> 2-Maleylacetate + NAD+ + Cl- (R05355, EC 1.3.1.32). Catalysed by maleylacetate reductase: J3P73_26400, J3P73_27945, J3P73_29810.
* O-Phospho-L-serine <=> 3-Phosphonooxypyruvate. O-Phospho-L-serine + 2-Oxoglutarate <=> 3-Phosphonooxypyruvate + L-Glutamate (R04173, EC 2.6.1.52). Catalysed by phosphoserine aminotransferase: J3P73_20455.
* 2,3,4,5-Tetrahydrodipicolinate <=> (2S,4S)-4-Hydroxy-2,3,4,5-tetrahydrodipicolinate. 2,3,4,5-Tetrahydrodipicolinate + NAD+ + H2O <=> (2S,4S)-4-Hydroxy-2,3,4,5-tetrahydrodipicolinate + NADH + H+ (R04198, EC 1.17.1.8). Catalysed by 4-hydroxy-tetrahydrodipicolinate reductase: J3P73_01145, J3P73_15370.
* 2,3,4,5-Tetrahydrodipicolinate <=> (2S,4S)-4-Hydroxy-2,3,4,5-tetrahydrodipicolinate. 2,3,4,5-Tetrahydrodipicolinate + NADP+ + H2O <=> (2S,4S)-4-Hydroxy-2,3,4,5-tetrahydrodipicolinate + NADPH + H+ (R04199, EC 1.17.1.8). Catalysed by 4-hydroxy-tetrahydrodipicolinate reductase: J3P73_01145, J3P73_15370.
* Protoanemonin <=> cis-Acetylacrylate. Protoanemonin + H2O <=> cis-Acetylacrylate (R05510, EC 3.1.1.45). Catalysed by carboxymethylenebutenolidase: J3P73_30585.
* 2-Bromomaleylacetate <=> 2-Maleylacetate. 2-Bromomaleylacetate + NADH + H+ <=> 2-Maleylacetate + NAD+ + Bromide (R07781, EC 1.3.1.32). Catalysed by maleylacetate reductase: J3P73_26400, J3P73_27945, J3P73_29810.
* 2,3,4,5-Tetrahydrodipicolinate <=> N-Succinyl-2-L-amino-6-oxoheptanedioate. Succinyl-CoA + 2,3,4,5-Tetrahydrodipicolinate + H2O <=> CoA + N-Succinyl-2-L-amino-6-oxoheptanedioate (R04365, EC 2.3.1.117). Catalysed by 2,3,4,5-tetrahydropyridine-2,6-dicarboxylate N-succinyltransferase: dapD (J3P73_02490).
* N-Succinyl-LL-2,6-diaminoheptanedioate <=> N-Succinyl-2-L-amino-6-oxoheptanedioate. N-Succinyl-LL-2,6-diaminoheptanedioate + 2-Oxoglutarate <=> N-Succinyl-2-L-amino-6-oxoheptanedioate + L-Glutamate (R04475, EC 2.6.1.17). Catalysed by acetylornithine/N-succinyldiaminopimelate aminotransferase: J3P73_03175.
* cis-4-Carboxymethylenebut-2-en-4-olide <=> 2-Maleylacetate. cis-4-Carboxymethylenebut-2-en-4-olide + H2O <=> 2-Maleylacetate (R03893, EC 3.1.1.45). Catalysed by carboxymethylenebutenolidase: J3P73_30585.
* 3-Sulfocatechol <=> 2-Hydroxymuconate. 3-Sulfocatechol + Oxygen + H2O <=> 2-Hydroxymuconate + Sulfite (R07795, EC 1.13.11.2). Catalysed by catechol 2,3-dioxygenase: J3P73_07735.
* 1,2-Dichloroethane <=> 2-Chloroethanol. 1,2-Dichloroethane + H2O <=> 2-Chloroethanol + Hydrochloric acid (R05284, EC 3.8.1.5). Catalysed by haloalkane dehalogenase: J3P73_30825.
* Chloroacetaldehyde <=> Chloroacetic acid. Chloroacetaldehyde + NAD+ + H2O <=> Chloroacetic acid + NADH + H+ (R05286, EC 1.2.1.3). Catalysed by aldehyde dehydrogenase (NAD+): J3P73_14000, J3P73_27155.
* Chloroacetic acid <=> Glycolate. Chloroacetic acid + H2O <=> Glycolate + Hydrochloric acid (R05287, EC 3.8.1.2, 3.8.1.3). Catalysed by 2-haloacid dehalogenase: J3P73_06065, J3P73_27100; haloacetate dehalogenase: J3P73_02770.
* trans-1,3-Dichloropropene <=> trans-3-Chloro-2-propene-1-ol. trans-1,3-Dichloropropene + H2O <=> trans-3-Chloro-2-propene-1-ol + Hydrochloric acid (R05367, EC 3.8.1.5). Catalysed by haloalkane dehalogenase: J3P73_30825.
* trans-3-Chloro-2-propene-1-ol <=> trans-3-Chloroallyl aldehyde. trans-3-Chloro-2-propene-1-ol + NAD+ <=> trans-3-Chloroallyl aldehyde + NADH + H+ (R05233, EC 1.1.1.1). Catalysed by alcohol dehydrogenase: J3P73_07520, J3P73_14350, J3P73_17090; S-(hydroxymethyl)glutathione dehydrogenase / alcohol dehydrogenase: J3P73_12990, J3P73_26620; alcohol dehydrogenase, propanol-preferring: adhP.
* trans-3-Chloroallyl aldehyde <=> trans-3-Chloroacrylic acid. trans-3-Chloroallyl aldehyde + H2O <=> trans-3-Chloroacrylic acid + 2 H+ (R05237, EC 1.2.1.3). Catalysed by aldehyde dehydrogenase (NAD+): J3P73_14000, J3P73_27155.
* cis-1,3-Dichloropropene <=> cis-3-Chloro-2-propene-1-ol. cis-1,3-Dichloropropene + H2O <=> cis-3-Chloro-2-propene-1-ol + Hydrochloric acid (R05368, EC 3.8.1.5). Catalysed by haloalkane dehalogenase: J3P73_30825.
* cis-3-Chloro-2-propene-1-ol <=> cis-3-Chloroallyl aldehyde. cis-3-Chloro-2-propene-1-ol + NAD+ <=> cis-3-Chloroallyl aldehyde + NADH + H+ (R05234, EC 1.1.1.1). Catalysed by alcohol dehydrogenase: J3P73_07520, J3P73_14350, J3P73_17090; S-(hydroxymethyl)glutathione dehydrogenase / alcohol dehydrogenase: J3P73_12990, J3P73_26620; alcohol dehydrogenase, propanol-preferring: adhP.
* cis-3-Chloroallyl aldehyde <=> cis-3-Chloroacrylic acid. cis-3-Chloroallyl aldehyde + H2O <=> cis-3-Chloroacrylic acid + 2 H+ (R05238, EC 1.2.1.3). Catalysed by aldehyde dehydrogenase (NAD+): J3P73_14000, J3P73_27155.
* 4-Hydroxyphthalate <=> 3-Hydroxybenzoate. 4-Hydroxyphthalate <=> 3-Hydroxybenzoate + CO2 (R05375, EC 4.1.1.55). Catalysed by 4,5-dihydroxyphthalate decarboxylase: J3P73_26000.
* 1,3,4,6-Tetrachloro-1,4-cyclohexadiene <=> 2,4,5-Trichloro-2,5-cyclohexadiene-1-ol. 1,3,4,6-Tetrachloro-1,4-cyclohexadiene + H2O <=> 2,4,5-Trichloro-2,5-cyclohexadiene-1-ol + Hydrochloric acid (R05369, EC 3.8.1.5). Catalysed by haloalkane dehalogenase: J3P73_30825.
* 2,4,5-Trichloro-2,5-cyclohexadiene-1-ol <=> 2,5-Dichloro-2,5-cyclohexadiene-1,4-diol. 2,4,5-Trichloro-2,5-cyclohexadiene-1-ol + H2O <=> 2,5-Dichloro-2,5-cyclohexadiene-1,4-diol + Hydrochloric acid (R05370, EC 3.8.1.5). Catalysed by haloalkane dehalogenase: J3P73_30825.
* 2,4-Dichlorophenol <=> 3,5-Dichlorocatechol. 2,4-Dichlorophenol + Oxygen + NADPH + H+ <=> 3,5-Dichlorocatechol + NADP+ + H2O (R03997, EC 1.14.13.20). Catalysed by 2,4-dichlorophenol 6-monooxygenase: J3P73_27975.
* 3-Vinylcatechol <=> 2-Hydroxy-6-oxoocta-2,4,7-trienoate. 3-Vinylcatechol + Oxygen <=> 2-Hydroxy-6-oxoocta-2,4,7-trienoate (R05404, EC 1.13.11.2). Catalysed by catechol 2,3-dioxygenase: J3P73_07735.
* Phenylpropanoate <=> cis-3-(Carboxy-ethyl)-3,5-cyclo-hexadiene-1,2-diol. Phenylpropanoate + Oxygen + NADH + H+ <=> cis-3-(Carboxy-ethyl)-3,5-cyclo-hexadiene-1,2-diol + NAD+ (R06782, EC 1.14.12.19). Catalysed by 3-phenylpropionate/trans-cinnamate dioxygenase ferredoxin reductase component: J3P73_08430, J3P73_31215; 3-phenylpropionate/trans-cinnamate dioxygenase ferredoxin component: J3P73_31220.
* 4-Chlorophenol <=> 4-Chlorocatechol. 4-Chlorophenol + Oxygen + NADPH + H+ <=> 4-Chlorocatechol + NADP+ + H2O (R05441, EC 1.14.13.20). Catalysed by 2,4-dichlorophenol 6-monooxygenase: J3P73_27975.
* 4-Chlorocatechol <=> 5-Chloro-2-hydroxymuconic semialdehyde. 4-Chlorocatechol + Oxygen <=> 5-Chloro-2-hydroxymuconic semialdehyde (R05406, EC 1.13.11.2). Catalysed by catechol 2,3-dioxygenase: J3P73_07735.
* Lactoyl-CoA <=> (S)-Lactate. Lactoyl-CoA + Acetate <=> (S)-Lactate + Acetyl-CoA (R05508, EC 2.8.3.1). Catalysed by propionate CoA-transferase: J3P73_10180, J3P73_27725.
* cis-2-Chloro-4-carboxymethylenebut-2-en-1,4-olide <=> 2-Chloromaleylacetate. cis-2-Chloro-4-carboxymethylenebut-2-en-1,4-olide + H2O <=> 2-Chloromaleylacetate (R05511, EC 3.1.1.45). Catalysed by carboxymethylenebutenolidase: J3P73_30585.
* trans-4-Carboxymethylenebut-2-en-4-olide <=> 2-Maleylacetate. trans-4-Carboxymethylenebut-2-en-4-olide + H2O <=> 2-Maleylacetate (R06838, EC 3.1.1.45). Catalysed by carboxymethylenebutenolidase: J3P73_30585.
* Hydroxyatrazine <=> N-Isopropylammelide. Hydroxyatrazine + H2O <=> N-Isopropylammelide + Ethylamine (R05559, EC 3.5.4.43). Catalysed by hydroxydechloroatrazine ethylaminohydrolase: J3P73_33465.
* Cyanuric acid <=> 1-Carboxybiuret. Cyanuric acid + H2O <=> 1-Carboxybiuret (R12332, EC 3.5.2.15). Catalysed by cyanuric acid amidohydrolase: atzD (J3P73_33550).
* Urea-1-carboxylate <=> CO2. Urea-1-carboxylate + H2O <=> 2 CO2 + 2 Ammonia (R00005, EC 3.5.1.54). Catalysed by allophanate hydrolase: atzF (J3P73_32560).
* Biuret <=> Urea-1-carboxylate. Biuret + H2O <=> Urea-1-carboxylate + Ammonia (R05563, EC 3.5.1.84). Catalysed by biuret amidohydrolase: J3P73_15550, J3P73_33545, J3P73_33560.
* 2-Chloro-4-hydroxy-6-amino-1,3,5-triazine <=> Ammelide. 2-Chloro-4-hydroxy-6-amino-1,3,5-triazine + H2O <=> Ammelide + Hydrochloric acid (R06966, EC 3.5.4.43). Catalysed by hydroxydechloroatrazine ethylaminohydrolase: J3P73_33465.
* D-Mannonate <=> 2-Dehydro-3-deoxy-D-gluconate. D-Mannonate <=> 2-Dehydro-3-deoxy-D-gluconate + H2O (R05606, EC 4.2.1.8). Catalysed by mannonate dehydratase: J3P73_11970, uxuA (J3P73_33360).
* Trimethylamine N-oxide <=> Trimethylamine. Trimethylamine + NADPH + H+ + Oxygen <=> Trimethylamine N-oxide + NADP+ + H2O (R05623, EC 1.14.13.148). Catalysed by trimethylamine monooxygenase: J3P73_30890.
* (4S,7R)-4-Isopropenyl-7-methyl-2-oxo-oxepanone <=> (3S)-6-Hydroxy-3-isopropenyl-heptanoate. (4S,7R)-4-Isopropenyl-7-methyl-2-oxo-oxepanone + H2O <=> (3S)-6-Hydroxy-3-isopropenyl-heptanoate (R06392, EC 3.1.1.83). Catalysed by epsilon-lactone hydrolase: J3P73_10140.
* 2,5-Dichloro-carboxymethylenebut-2-en-4-olide <=> 2,5-Dichloro-4-oxohex-2-enedioate. 2,5-Dichloro-carboxymethylenebut-2-en-4-olide + H2O <=> 2,5-Dichloro-4-oxohex-2-enedioate (R06835, EC 3.1.1.45). Catalysed by carboxymethylenebutenolidase: J3P73_30585.
* 2,5-Dichloro-4-oxohex-2-enedioate <=> 2-Chloro-3-oxoadipate. 2,5-Dichloro-4-oxohex-2-enedioate + 2 NADH + 2 H+ <=> 2-Chloro-3-oxoadipate + Hydrochloric acid + 2 NAD+ (R06848, EC 1.3.1.32). Catalysed by maleylacetate reductase: J3P73_26400, J3P73_27945, J3P73_29810.
* 1-Hydroxymethylnaphthalene <=> 1-Naphthaldehyde. 1-Hydroxymethylnaphthalene + NAD+ <=> 1-Naphthaldehyde + NADH + H+ (R06917, EC 1.1.1.1). Catalysed by alcohol dehydrogenase: J3P73_07520, J3P73_14350, J3P73_17090; S-(hydroxymethyl)glutathione dehydrogenase / alcohol dehydrogenase: J3P73_12990, J3P73_26620; alcohol dehydrogenase, propanol-preferring: adhP.
* (2-Naphthyl)methanol <=> 2-Naphthaldehyde. (2-Naphthyl)methanol + NAD+ <=> 2-Naphthaldehyde + NADH + H+ (R06927, EC 1.1.1.1). Catalysed by alcohol dehydrogenase: J3P73_07520, J3P73_14350, J3P73_17090; S-(hydroxymethyl)glutathione dehydrogenase / alcohol dehydrogenase: J3P73_12990, J3P73_26620; alcohol dehydrogenase, propanol-preferring: adhP.
* Phenylacetonitrile <=> 2-Phenylacetamide. Phenylacetonitrile + H2O <=> 2-Phenylacetamide (R07854, EC 4.2.1.84). Catalysed by nitrile hydratase subunit alpha: J3P73_06520, nthA; nitrile hydratase subunit beta: J3P73_06515, nthB, J3P73_28995.
* 2-Phenylacetamide <=> Phenylacetic acid. 2-Phenylacetamide + H2O <=> Phenylacetic acid + Ammonia (R02540, EC 3.5.1.4). Catalysed by amidase: J3P73_30500, J3P73_32955, J3P73_33055.
* Phenylacetonitrile <=> Phenylacetic acid. Phenylacetonitrile + 2 H2O <=> Phenylacetic acid + Ammonia (R07855, EC 3.5.5.1). Catalysed by nitrilase: J3P73_03880, J3P73_35505.
* beta-1,2,3,4,5,6-Hexachlorocyclohexane <=> beta-2,3,4,5,6-Pentachlorocyclohexanol. beta-1,2,3,4,5,6-Hexachlorocyclohexane + H2O <=> beta-2,3,4,5,6-Pentachlorocyclohexanol + Hydrochloric acid (R07669, EC 3.8.1.5). Catalysed by haloalkane dehalogenase: J3P73_30825.
* beta-2,3,4,5,6-Pentachlorocyclohexanol <=> beta-2,3,5,6-Tetrachloro-1,4-cyclohexanediol. beta-2,3,4,5,6-Pentachlorocyclohexanol + H2O <=> beta-2,3,5,6-Tetrachloro-1,4-cyclohexanediol + Hydrochloric acid (R07670, EC 3.8.1.5). Catalysed by haloalkane dehalogenase: J3P73_30825.
* Bromoxynil <=> 3,5-Dibromo-4-hydroxybenzamide. Bromoxynil + H2O <=> 3,5-Dibromo-4-hydroxybenzamide (R07780, EC 4.2.1.84). Catalysed by nitrile hydratase subunit alpha: J3P73_06520, nthA; nitrile hydratase subunit beta: J3P73_06515, nthB, J3P73_28995.
* Benzonitrile <=> Benzoate. Benzonitrile + 2 H2O <=> Benzoate + Ammonia (R05591, EC 3.5.5.1). Catalysed by nitrilase: J3P73_03880, J3P73_35505.
* Benzonitrile <=> Benzamide. Benzonitrile + H2O <=> Benzamide (R05596, EC 4.2.1.84). Catalysed by nitrile hydratase subunit alpha: J3P73_06520, nthA; nitrile hydratase subunit beta: J3P73_06515, nthB, J3P73_28995.
* Benzamide <=> Benzoate. Benzamide + H2O <=> Benzoate + Ammonia (R05590, EC 3.5.1.4). Catalysed by amidase: J3P73_30500, J3P73_32955, J3P73_33055.
* Trinitrotoluene <=> 4-Hydroxylamino-2,6-dinitrotoluene. Trinitrotoluene + 2 NADPH + 2 H+ <=> 4-Hydroxylamino-2,6-dinitrotoluene + 2 NADP+ + H2O (R08014, EC 1.-.-.-). Catalysed by N-ethylmaleimide reductase: J3P73_02760, J3P73_17690, J3P73_29110.
* 2,4-Diamino-6-nitrotoluene <=> 2,4-Diamino-6-hydroxylaminotoluene (R08034, EC 1.12.99.6). Catalysed by hydrogenase large subunit: J3P73_35275; hydrogenase small subunit: J3P73_35270; uptake hydrogenase large subunit: J3P73_35320.
* Trinitrotoluene <=> 4-Hydroxylamino-2,6-dinitrotoluene. Trinitrotoluene + 2 NADH + 2 H+ <=> 4-Hydroxylamino-2,6-dinitrotoluene + 2 NAD+ + H2O (R08017, EC 1.-.-.-). Catalysed by N-ethylmaleimide reductase: J3P73_02760, J3P73_17690, J3P73_29110.
* Trinitrotoluene <=> 2-Hydroxylamino-4,6-dinitrotoluene. Trinitrotoluene + 2 NADH + 2 H+ <=> 2-Hydroxylamino-4,6-dinitrotoluene + 2 NAD+ + H2O (R08042, EC 1.-.-.-). Catalysed by N-ethylmaleimide reductase: J3P73_02760, J3P73_17690, J3P73_29110.
* 5-Fluoromuconolactone <=> 2-Maleylacetate. 5-Fluoromuconolactone + H2O <=> 2-Maleylacetate + Hydrofluoric acid (R08120, EC 3.1.1.45). Catalysed by carboxymethylenebutenolidase: J3P73_30585.
* 4-Fluoromuconolactone <=> 2-Maleylacetate. 4-Fluoromuconolactone + H2O <=> 2-Maleylacetate + Hydrofluoric acid (R08121, EC 3.1.1.45). Catalysed by carboxymethylenebutenolidase: J3P73_30585.
* L-Fucose <=> L-Fucono-1,5-lactone. L-Fucose + NAD+ <=> L-Fucono-1,5-lactone + NADH + H+ (R08926, EC 1.1.1.122). Catalysed by D-threo-aldose 1-dehydrogenase: J3P73_02970.
* L-Fuconate <=> 2-Dehydro-3-deoxy-L-fuconate. L-Fuconate <=> 2-Dehydro-3-deoxy-L-fuconate + H2O (R03688, EC 4.2.1.68). Catalysed by L-fuconate dehydratase: J3P73_31100.
* 2-Dehydro-3-deoxy-L-fuconate <=> 2,4-Diketo-3-deoxy-L-fuconate. 2-Dehydro-3-deoxy-L-fuconate + NAD+ <=> 2,4-Diketo-3-deoxy-L-fuconate + NADH + H+ (R10690, EC 1.1.1.434). Catalysed by 2-dehydro-3-deoxy-L-fuconate 4-dehydrogenase: J3P73_31105.
* 2,3,5-Trichlorodienelactone <=> 2,3,5-Trichloromaleylacetate. 2,3,5-Trichlorodienelactone + H2O <=> 2,3,5-Trichloromaleylacetate (R09136, EC 3.1.1.45). Catalysed by carboxymethylenebutenolidase: J3P73_30585.
* 2,3,5-Trichloromaleylacetate <=> 2,4-Dichloro-3-oxoadipate. 2,3,5-Trichloromaleylacetate + 2 NADH + 2 H+ <=> 2,4-Dichloro-3-oxoadipate + 2 NAD+ + Hydrochloric acid (R09137, EC 1.3.1.32). Catalysed by maleylacetate reductase: J3P73_26400, J3P73_27945, J3P73_29810.
* 2,3,5-Trichloromaleylacetate <=> 2,4-Dichloro-3-oxoadipate. 2,3,5-Trichloromaleylacetate + 2 NADPH + 2 H+ <=> 2,4-Dichloro-3-oxoadipate + 2 NADP+ + Hydrochloric acid (R09138, EC 1.3.1.32). Catalysed by maleylacetate reductase: J3P73_26400, J3P73_27945, J3P73_29810.
* 3-Chloro-2-methyldienelactone <=> 3-Chloro-2-methylmaleylacetate. 3-Chloro-2-methyldienelactone + H2O <=> 3-Chloro-2-methylmaleylacetate (R09220, EC 3.1.1.45). Catalysed by carboxymethylenebutenolidase: J3P73_30585.
* 2-Chloro-5-methyl-cis-dienelactone <=> 2-Chloro-5-methylmaleylacetate. 2-Chloro-5-methyl-cis-dienelactone + H2O <=> 2-Chloro-5-methylmaleylacetate (R09222, EC 3.1.1.45). Catalysed by carboxymethylenebutenolidase: J3P73_30585.
* 2-Chloro-5-methylmaleylacetate <=> 5-Methylmaleylacetate. 2-Chloro-5-methylmaleylacetate + NADH + H+ <=> 5-Methylmaleylacetate + NAD+ + Hydrochloric acid (R09223, EC 1.3.1.32). Catalysed by maleylacetate reductase: J3P73_26400, J3P73_27945, J3P73_29810.
* 5-Methylmaleylacetate <=> 2-Methyl-3-oxoadipate. 5-Methylmaleylacetate + NADH + H+ <=> 2-Methyl-3-oxoadipate + NAD+ (R09224, EC 1.3.1.32). Catalysed by maleylacetate reductase: J3P73_26400, J3P73_27945, J3P73_29810.
* 1D-chiro-Inositol <=> 1-Keto-D-chiro-inositol. 1D-chiro-Inositol + NAD+ <=> 1-Keto-D-chiro-inositol + NADH + H+ (R09951, EC 1.1.1.369). Catalysed by myo-inositol 2-dehydrogenase / D-chiro-inositol 1-dehydrogenase: iolG.
* 1-Keto-D-chiro-inositol <=> 2,4,6/3,5-Pentahydroxycyclohexanone (R09952, EC 5.3.99.11). Catalysed by 2-keto-myo-inositol isomerase: J3P73_31235.
* Methanesulfonic acid <=> Sulfite. Methanesulfonic acid + Reduced FMN + Oxygen <=> FMN + Sulfite + H2O + Formaldehyde (R10206, EC 1.14.14.34, 1.14.14.5). Catalysed by FMN reductase: msuE (J3P73_25715), msuE (J3P73_31745), msuE (J3P73_32510), msuE (J3P73_35645); alkanesulfonate monooxygenase: J3P73_10610, ssuD (J3P73_14120), J3P73_25725, J3P73_33785.
* D-Glucosaminate-6-phosphate <=> 2-Dehydro-3-deoxy-6-phospho-D-gluconate. D-Glucosaminate-6-phosphate <=> 2-Dehydro-3-deoxy-6-phospho-D-gluconate + Ammonia (R10408, EC 4.3.1.29). Catalysed by D-glucosaminate-6-phosphate ammonia-lyase: J3P73_30430.
* 2,6-Dihydroxybenzoate <=> Resorcinol. 2,6-Dihydroxybenzoate <=> Resorcinol + CO2 (R11353, EC 4.1.1.103). Catalysed by gamma-resorcylate decarboxylase: tsdA (J3P73_26395).
* Resorcinol <=> Benzene-1,2,4-triol. Resorcinol + FADH2 + Oxygen <=> Benzene-1,2,4-triol + FAD + H2O (R11348, EC 1.14.14.27). Catalysed by resorcinol 4-hydroxylase (FADH2): J3P73_26390.
* Oxamate <=> Ammonia + Oxalate. Oxamate + H2O <=> Oxalate + Ammonia (R11617, EC 3.5.1.126). Catalysed by oxamate amidohydrolase: J3P73_32175.
* Guanidine <=> Carboxyguanidine. ATP + Guanidine + HCO3- <=> ADP + Orthophosphate + Carboxyguanidine (R13626, EC 6.3.4.26). Catalysed by urea/guanidine carboxylase: uca (J3P73_32565).

[Other genes on the map]
* kduI (J3P73_30795): 5-dehydro-4-deoxy-D-glucuronate isomerase [K01815; EC 5.3.1.17]
* J3P73_02785: transporter [K02431; EC 5.1.3.29]
* J3P73_02965: ribose ABC transporter [K02431; EC 5.1.3.29]
* J3P73_14005: RbsD/FucU family protein [K02431; EC 5.1.3.29]
* J3P73_33415: fucose dissimilation pathway protein FucU [K02431; EC 5.1.3.29]
* J3P73_23090: isocitrate lyase/PEP mutase family protein [K03417; EC 4.1.3.30]
* J3P73_13525: (2Fe-2S)-binding protein [K04755]
* sfnG (J3P73_35650): dimethyl sulfone monooxygenase SfnG [K17228; EC 1.14.14.35]
* J3P73_26520: p-hydroxycinnamoyl CoA hydratase/lyase [K18383; EC 4.1.2.61]
* J3P73_30080: cupin domain-containing protein [K26933; EC 4.2.99.25]

This pathway is Microbial metabolism in diverse environments - Rhizobium ruizarguesonis.
KEGG pathway rrg01120

[Modules complete in this genome]
* Pentose phosphate pathway (Pentose phosphate cycle) (M00004)
* Pentose phosphate pathway, oxidative phase, glucose-6P => ribulose-5P (M00006)
* Pentose phosphate pathway, non-oxidative phase, fructose-6P => ribose-5P (M00007)
* Entner-Doudoroff pathway, glucose-6P => glyceraldehyde-3P + pyruvate (M00008)
* Assimilatory nitrate reduction, nitrate => ammonia (M00531)
* Nicotinate degradation, nicotinate => fumarate (M00622)
* CAM (Crassulacean acid metabolism), light (M00169)
* Nitrogen fixation, nitrogen => ammonia (M00175)
* Ectoine degradation, ectoine => aspartate (M00919)
